Metabolic pathways - Aquarana catesbeiana (American bullfrog) (part 12 of 12)
KEGG pathway acat01100
Organism: Aquarana catesbeiana (American bullfrog) (Eukaryotes > Animals > Amphibians > Anura)
The steps and any description are KEGG's general ones. This genome's genes are matched to them by orthology.

Further reactions
* GD1a <=> GM1b. CMP-N-acetylneuraminate + GM1b <=> CMP + GD1a (R05959, EC 2.4.3.7). Catalysed by N-acetylgalactosaminide alpha-2,6-sialyltransferase (sialyltransferase 7C): ST6GALNAC3; N-acetylgalactosaminide alpha-2,6-sialyltransferase (sialyltransferase 7D): ST6GALNAC4; N-acetylgalactosaminide alpha-2,6-sialyltransferase (sialyltransferase 7E): ST6GALNAC5 (141103752); N-acetylgalactosaminide alpha-2,6-sialyltransferase (sialyltransferase 7F): ST6GALNAC6.
* Forssman antigen <=> Globoside. H2O + Forssman antigen <=> N-Acetyl-D-galactosamine + Globoside (R05966, EC 3.2.1.49). Catalysed by alpha-N-acetylgalactosaminidase: NAGA (141101771).
* Globo-H <=> Galactosylgloboside. GDP-L-fucose + Galactosylgloboside <=> GDP + Globo-H (R05968, EC 2.4.1.69). Catalysed by galactoside 2-L-fucosyltransferase 1/2: 141110706.
* Sialyl-3-paragloboside <=> IV3NeuAc,III3Fuc-nLc4Cer. GDP-L-fucose + Sialyl-3-paragloboside <=> GDP + IV3NeuAc,III3Fuc-nLc4Cer (R06075, EC 2.4.1.65, 2.4.1.-). Catalysed by galactoside 3(4)-fucosyltransferase 3: 141130127; galactoside alpha-1,3-fucosyltransferase 6: 141112992; galactoside alpha-1,3-fucosyltransferase 7: FUT7 (141108378).
* Fuc-Lc4Cer <=> Lc4Cer. GDP-L-fucose + Lc4Cer <=> GDP + Fuc-Lc4Cer (R06155, EC 2.4.1.65). Catalysed by galactoside 3(4)-fucosyltransferase 3: 141130127.
* Type IA glycolipid <=> ALeb glycolipid. GDP-L-fucose + Type IA glycolipid <=> GDP + ALeb glycolipid (R06162, EC 2.4.1.65). Catalysed by galactoside 3(4)-fucosyltransferase 3: 141130127.
* Type IA glycolipid <=> IV2Fuc-Lc4Cer. UDP-N-acetyl-D-galactosamine + IV2Fuc-Lc4Cer <=> UDP + Type IA glycolipid (R06167, EC 2.4.1.40). Catalysed by histo-blood group ABO system transferase: 141103610, 141103612, 141108365, 141108403, 141108406, ABO.
* Type II A antigen <=> IV2Fuc-nLc4Cer. UDP-N-acetyl-D-galactosamine + IV2Fuc-nLc4Cer <=> UDP + Type II A antigen (R06187, EC 2.4.1.40). Catalysed by histo-blood group ABO system transferase: 141103610, 141103612, 141108365, 141108403, 141108406, ABO.
* Gal-TypeIIA glycolipid <=> Type IIIH glycolipid. GDP-L-fucose + Gal-TypeIIA glycolipid <=> GDP + Type IIIH glycolipid (R06031, EC 2.4.1.69). Catalysed by galactoside 2-L-fucosyltransferase 1/2: 141110706.
* Type IIIH glycolipid <=> Type IIIA glycolipid. UDP-N-acetyl-D-galactosamine + Type IIIH glycolipid <=> UDP + Type IIIA glycolipid (R06197, EC 2.4.1.40). Catalysed by histo-blood group ABO system transferase: 141103610, 141103612, 141108365, 141108403, 141108406, ABO.
* 20-HETE <=> Arachidonate. Arachidonate + [Reduced NADPH---hemoprotein reductase] + Oxygen <=> 20-HETE + [Oxidized NADPH---hemoprotein reductase] + H2O (R07041, EC 1.14.14.80). Catalysed by long-chain fatty acid omega-monooxygenase: CYP2U1 (141110623).
* 15(S)-HPETE <=> (15S)-15-Hydroxy-5,8,11-cis-13-trans-eicosatetraenoate. 2 Glutathione + 15(S)-HPETE <=> Glutathione disulfide + (15S)-15-Hydroxy-5,8,11-cis-13-trans-eicosatetraenoate + H2O (R07035, EC 1.11.1.12). Catalysed by phospholipid-hydroperoxide glutathione peroxidase: GPX4.
* 19(S)-HETE <=> Arachidonate. Arachidonate + [Reduced NADPH---hemoprotein reductase] + Oxygen <=> 19(S)-HETE + [Oxidized NADPH---hemoprotein reductase] + H2O (R07046, EC 1.14.14.80). Catalysed by long-chain fatty acid omega-monooxygenase: CYP2U1.
* 1-(1-Alkenyl)-sn-glycero-3-phosphoethanolamine <=> O-1-Alk-1-enyl-2-acyl-sn-glycero-3-phosphoethanolamine. O-1-Alk-1-enyl-2-acyl-sn-glycero-3-phosphoethanolamine + H2O <=> 1-(1-Alkenyl)-sn-glycero-3-phosphoethanolamine + Carboxylate (R07379, EC 3.1.1.4). Catalysed by secretory phospholipase A2: 141101772, PLA2G12B, 141110264, PLA2G12A, 141111019, 141111737, PROCA1, PLA2G1B; phospholipase B1, membrane-associated: PLB1; cytosolic phospholipase A2: PLA2G4A, PLA2G4F, 141117501, 141117672, 141123276, 141123342, 141123368, 141123432, 141123532, 141123548, 141128874, 141128916, 141128922, 141128932, 141128992, 141129234, 141139315; calcium-independent phospholipase A2: PLA2G6.
* 1-(1-Alkenyl)-sn-glycero-3-phosphoethanolamine <=> 1-(1-Alkenyl)-sn-glycerol. 1-(1-Alkenyl)-sn-glycero-3-phosphoethanolamine + H2O <=> 1-(1-Alkenyl)-sn-glycerol + Ethanolamine phosphate (R07380, EC 3.1.4.-). Catalysed by ectonucleotide pyrophosphatase/phosphodiesterase family member 6: ENPP6 (141113780).
* 1-(1-Alkenyl)-sn-glycero-3-phosphoethanolamine <=> 1-(1-Alkenyl)-sn-glycero-3-phosphate. 1-(1-Alkenyl)-sn-glycero-3-phosphoethanolamine + H2O <=> 1-(1-Alkenyl)-sn-glycero-3-phosphate + Ethanolamine (R07388, EC 3.1.4.39). Catalysed by ectonucleotide pyrophosphatase/phosphodiesterase family member 2: ENPP2 (141145463); lysophospholipase D: GDPD1 (141128896), GDPD3 (141148484).
* 4-Fluoromuconolactone <=> 2-Maleylacetate. 4-Fluoromuconolactone + H2O <=> 2-Maleylacetate + Hydrofluoric acid (R08121, EC 3.1.1.45). Catalysed by carboxymethylenebutenolidase: CMBL.
* 9-cis-Retinol <=> 9-cis-Retinal. 9-cis-Retinol + NAD+ <=> 9-cis-Retinal + NADH + H+ (R08382, EC 1.1.1.315). Catalysed by 11-cis-retinol dehydrogenase / 3alpha-hydroxysteroid dehydrogenase: RDH5.
* 9-cis-Retinal <=> 9-cis-Retinoic acid. 9-cis-Retinal + Oxygen + H2O <=> 9-cis-Retinoic acid + Hydrogen peroxide (R08384, EC 1.2.3.1). Catalysed by aldehyde oxidase: 141146728.
* 9-cis-Retinal <=> 9-cis-Retinoic acid. 9-cis-Retinal + NAD+ + H2O <=> 9-cis-Retinoic acid + NADH + H+ (R08385, EC 1.2.1.36). Catalysed by retinal dehydrogenase: ALDH1A3, ALDH1A2, ALDH1A1.
* 9-cis-Retinol <=> 9-cis-Retinal. 9-cis-Retinol + NADP+ <=> 9-cis-Retinal + NADPH + H+ (R08383, EC 1.1.1.-). Catalysed by dehydrogenase/reductase SDR family member 4: 141143781.
* 5alpha-Pregnane-3,20-dione <=> Allopregnanolone. 5alpha-Pregnane-3,20-dione + NADPH + H+ <=> Allopregnanolone + NADP+ (R08957, EC 1.1.1.213). Catalysed by aldo-keto reductase family 1 member C3: 141132855.
* Allopregnanolone <=> 5alpha-Pregnane-3alpha,17alpha-diol-20-one. Allopregnanolone + [Reduced NADPH---hemoprotein reductase] + Oxygen <=> 5alpha-Pregnane-3alpha,17alpha-diol-20-one + [Oxidized NADPH---hemoprotein reductase] + H2O (R13213, EC 1.14.14.19). Catalysed by steroid 17alpha-monooxygenase / 17alpha-hydroxyprogesterone deacetylase: CYP17A1.
* 5alpha-Pregnan-20alpha-ol-3-one <=> 5alpha-Pregnane-3alpha,20alpha-diol. 5alpha-Pregnan-20alpha-ol-3-one + NADPH + H+ <=> 5alpha-Pregnane-3alpha,20alpha-diol + NADP+ (R08960, EC 1.1.1.213). Catalysed by aldo-keto reductase family 1 member C3: 141132855.
* N-Acetyl-D-galactosamine <=> N-Acetyl-alpha-D-galactosamine 1-phosphate. N-Acetyl-D-galactosamine + ATP <=> N-Acetyl-alpha-D-galactosamine 1-phosphate + ADP (R08967, EC 2.7.1.157). Catalysed by N-acetylgalactosamine kinase: GALK2 (141131414).
* Links Long-chain acyl-CoA and CoA. Long-chain acyl-CoA + H2O <=> Long-chain fatty acid + CoA (R09450, EC 3.1.2.2). Catalysed by acyl-coenzyme A thioesterase THEM4: 141116775; acyl-coenzyme A thioesterase 7: ACOT7; acyl-coenzyme A thioesterase MBLAC2: MBLAC2 (141136224).
* Prostaglandin F2alpha <=> Prostaglandin H2. Thioredoxin + Prostaglandin H2 <=> Thioredoxin disulfide + Prostaglandin F2alpha (R09506, EC 1.11.1.20). Catalysed by prostamide/prostaglandin F2alpha synthase: PRXL2B (141111356).
* FADH2 <=> FAD. FAD + NADPH + H+ <=> FADH2 + NADP+ (R09520, EC 1.5.1.30). Catalysed by biliverdin reductase / flavin reductase: BLVRB.
* Phosphatidylinositol-3,4,5-trisphosphate <=> 1-Phosphatidyl-1D-myo-inositol 3,4-bisphosphate. Phosphatidylinositol-3,4,5-trisphosphate + H2O <=> 1-Phosphatidyl-1D-myo-inositol 3,4-bisphosphate + Orthophosphate (R09827, EC 3.1.3.36, 3.1.3.86). Catalysed by inositol polyphosphate 5-phosphatase INPP5B/F: OCRL, INPP5B; phosphatidylinositol-3,4,5-trisphosphate 5-phosphatase 1: INPP5D (141139514); phosphatidylinositol-3,4,5-trisphosphate 5-phosphatase 2: 141108824, INPPL1 (141126675); inositol polyphosphate 5-phosphatase INPP5E: INPP5E; synaptojanin: SYNJ1, SYNJ2.
* Leukotriene C4 <=> Leukotriene D4. Leukotriene C4 + H2O <=> Leukotriene D4 + L-Glutamate (R09875, EC 3.4.19.14). Catalysed by gamma-glutamyltranspeptidase / glutathione hydrolase / leukotriene-C4 hydrolase: GGT5, GGT1.
* 2,3-Epoxymenaquinone <=> Menaquinol. 2,3-Epoxymenaquinone + Gla protein + H2O <=> Menaquinol + Gla protein precursor + CO2 + Oxygen (R09991, EC 4.1.1.90). Catalysed by vitamin K-dependent gamma-carboxylase: GGCX.
* 2,3-Epoxymenaquinone <=> Menaquinone. 2,3-Epoxymenaquinone + Dithiothreitol <=> Menaquinone + Oxidized dithiothreitol + H2O (R09992, EC 1.17.4.4). Catalysed by vitamin-K-epoxide reductase (warfarin-sensitive): VKORC1L1, 141148278.
* Linamarin <=> Acetone cyanohydrin. Linamarin + H2O <=> Acetone cyanohydrin + beta-D-Glucose (R10040, EC 3.2.1.21). Catalysed by beta-glucosidase: 141128363; beta-glucosidase: 141116857.
* N-Acetylaspartylglutamylglutamate <=> N-Acetylaspartylglutamate. N-Acetylaspartylglutamylglutamate + H2O <=> N-Acetylaspartylglutamate + L-Glutamate (R10688, EC 3.4.17.21). Catalysed by glutamate carboxypeptidase II (folate hydrolase 1): 141126910.
* N-Acetylaspartylglutamate <=> N-Acetyl-L-aspartate. ATP + N-Acetyl-L-aspartate + L-Glutamate <=> ADP + Orthophosphate + N-Acetylaspartylglutamate (R10678, EC 6.3.2.41, 6.3.2.42). Catalysed by beta-citrylglutamate/N-acetylaspartylglutamate synthase: RIMKLB; N-acetylaspartylglutamate/N-acetylaspartylglutamylglutamate synthase: RIMKLA (141111227).
* N-Acetylaspartylglutamate <=> N-Acetyl-L-aspartate. N-Acetylaspartylglutamate + H2O <=> N-Acetyl-L-aspartate + L-Glutamate (R10687, EC 3.4.17.21). Catalysed by glutamate carboxypeptidase II (folate hydrolase 1): 141126910.
* N-Acetylaspartylglutamylglutamate <=> N-Acetylaspartylglutamate. ATP + N-Acetylaspartylglutamate + L-Glutamate <=> ADP + Orthophosphate + N-Acetylaspartylglutamylglutamate (R10693, EC 6.3.2.42). Catalysed by N-acetylaspartylglutamate/N-acetylaspartylglutamylglutamate synthase: RIMKLA.
* Very-long-chain (3R)-3-hydroxyacyl-CoA <=> Very-long-chain 3-oxoacyl-CoA. Very-long-chain (3R)-3-hydroxyacyl-CoA + NADP+ <=> Very-long-chain 3-oxoacyl-CoA + NADPH + H+ (R10826, EC 1.1.1.330). Catalysed by 17beta-estradiol 17-dehydrogenase / very-long-chain 3-oxoacyl-CoA reductase: HSD17B12, 141133545, 141134140.
* Very-long-chain (3R)-3-hydroxyacyl-CoA <=> Very-long-chain trans-2,3-dehydroacyl-CoA. Very-long-chain (3R)-3-hydroxyacyl-CoA <=> Very-long-chain trans-2,3-dehydroacyl-CoA + H2O (R10827, EC 4.2.1.134). Catalysed by very-long-chain (3R)-3-hydroxyacyl-CoA dehydratase: HACD3 (141131240), HACD1 (141145791), HACD4 (141148665).
* 1-Phosphatidyl-1D-myo-inositol 3,5-bisphosphate <=> 1-Phosphatidyl-1D-myo-inositol 5-phosphate. 1-Phosphatidyl-1D-myo-inositol 3,5-bisphosphate + H2O <=> 1-Phosphatidyl-1D-myo-inositol 5-phosphate + Orthophosphate (R10928, EC 3.1.3.95). Catalysed by myotubularin: MTM1; myotubularin-related protein 1/2: MTMR1 (141108065), 141126955, 141126957, 141126959; myotubularin-related protein 3/4: MTMR4 (141128906), MTMR3 (141144767); myotubularin-related protein 6/7/8: MTMR8 (141108157), MTMR7 (141114419), MTMR6 (141127187); myotubularin-related protein 14: MTMR14 (141102941).
* 1-Phosphatidyl-1D-myo-inositol 5-phosphate <=> 1-Phosphatidyl-D-myo-inositol 4,5-bisphosphate. ATP + 1-Phosphatidyl-1D-myo-inositol 5-phosphate <=> ADP + 1-Phosphatidyl-D-myo-inositol 4,5-bisphosphate (R05803, EC 2.7.1.149). Catalysed by 1-phosphatidylinositol-5-phosphate 4-kinase: PIP4K2B (141114527), PIP4K2C (141127396), 141144264.
* (S)-2-Aminobutanoate <=> 2-Oxobutanoate. (S)-2-Aminobutanoate + 2-Oxoglutarate <=> 2-Oxobutanoate + L-Glutamate (R10991, EC 2.6.1.42). Catalysed by branched-chain amino acid aminotransferase: 141110956, BCAT1.
* (S)-2-Aminobutanoate <=> 2-Oxobutanoate. L-Alanine + 2-Oxobutanoate <=> Pyruvate + (S)-2-Aminobutanoate (R10992, EC 2.6.1.44). Catalysed by alanine-glyoxylate transaminase / (R)-3-amino-2-methylpropionate-pyruvate transaminase: AGXT2.
* (S)-2-Aminobutanoate <=> gamma-L-Glutamyl-L-2-aminobutyrate. ATP + L-Glutamate + (S)-2-Aminobutanoate <=> ADP + Orthophosphate + gamma-L-Glutamyl-L-2-aminobutyrate (R10993, EC 6.3.2.2). Catalysed by glutamate---cysteine ligase catalytic subunit: GCLC; glutamate---cysteine ligase regulatory subunit: GCLM.
* gamma-L-Glutamyl-L-2-aminobutyrate <=> Ophthalmate. ATP + gamma-L-Glutamyl-L-2-aminobutyrate + Glycine <=> ADP + Orthophosphate + Ophthalmate (R10994, EC 6.3.2.3). Catalysed by glutathione synthase: GSS.
* 1-Phosphatidyl-1D-myo-inositol 3,5-bisphosphate <=> 1-Phosphatidyl-1D-myo-inositol 3-phosphate. 1-Phosphatidyl-1D-myo-inositol 3,5-bisphosphate + H2O <=> 1-Phosphatidyl-1D-myo-inositol 3-phosphate + Orthophosphate (R12124, EC 3.1.3.-). Catalysed by phosphatidylinositol 3,5-bisphosphate 5-phosphatase: FIG4 (141140181).
* Polyprenol <=> Dolichol. Dolichol + NADP+ <=> Polyprenol + NADPH + H+ (R12299, EC 1.3.1.94). Catalysed by 3-oxo-5-alpha-steroid 4-dehydrogenase 3 / polyprenol reductase: SRD5A3.
* Dolichol <=> Dolichyl phosphate. CTP + Dolichol <=> CDP + Dolichyl phosphate (R01018, EC 2.7.1.108). Catalysed by dolichol kinase: DOLK (141108477).
* Dolichol <=> Dolichal. Dolichol + NADP+ <=> Dolichal + NADPH + H+ (R13403, EC 1.1.1.441). Catalysed by polyprenol dehydrogenase [NAD(P)H]: DHRSX (141128840).
* Dolichal <=> ditrans,polycis-Polyprenal. Dolichal + NADP+ <=> ditrans,polycis-Polyprenal + NADPH + H+ (R13444, EC 1.3.1.94). Catalysed by 3-oxo-5-alpha-steroid 4-dehydrogenase 3 / polyprenol reductase: SRD5A3.
* C22972 <=> C22966 + Hexadecanoic acid. C22972 + H2O <=> C22966 + Hexadecanoic acid (R12687, EC 3.-.-.-). Catalysed by GPI inositol-deacylase: PGAP1.
* C22966 <=> C22967. C22966 + H2O <=> C22967 + Unsaturated fatty acid (R13395, EC 3.1.1.-). Catalysed by post-GPI attachment to proteins factor 3: PGAP3.
* Daidzin <=> Daidzein. Daidzin + H2O <=> Daidzein + beta-D-Glucose (R13051, EC 3.2.1.21). Catalysed by beta-glucosidase: 141128363; beta-glucosidase: 141116857.
* Sialyl-3-paragloboside <=> IV4GalNAcb-SPG ganglioside. Sialyl-3-paragloboside + UDP-N-acetyl-D-galactosamine <=> IV4GalNAcb-SPG ganglioside + UDP (R13169, EC 2.4.1.165). Catalysed by beta-1,4-N-acetylgalactosaminyltransferase 2: 141113338.
* Globo-H <=> Globo-A. Globo-H + UDP-N-acetyl-D-galactosamine <=> Globo-A + UDP (R13171, EC 2.4.1.40). Catalysed by histo-blood group ABO system transferase: 141103610, 141103612, 141108365, 141108403, 141108406, ABO.
* Globo-H <=> Globo-B. Globo-H + UDP-D-galactose <=> Globo-B + UDP (R13172, EC 2.4.1.37). Catalysed by histo-blood group ABO system transferase: 141103610, 141103612, 141108365, 141108403, 141108406, ABO.
* Type II A antigen <=> III3,IV2Fuca,IV3GalNAca-nLc4-Cer. Type II A antigen + GDP-L-fucose <=> III3,IV2Fuca,IV3GalNAca-nLc4-Cer + GDP (R13173, EC 2.4.1.65). Catalysed by galactoside 3(4)-fucosyltransferase 3: 141130127.
* 5alpha-Pregnane-3,20-dione <=> 5alpha-Pregnan-17alpha-ol-3,20-dione. 5alpha-Pregnane-3,20-dione + [Reduced NADPH---hemoprotein reductase] + Oxygen <=> 5alpha-Pregnan-17alpha-ol-3,20-dione + [Oxidized NADPH---hemoprotein reductase] + H2O (R13212, EC 1.14.14.19). Catalysed by steroid 17alpha-monooxygenase / 17alpha-hydroxyprogesterone deacetylase: CYP17A1.
* (GlcN)1 (Man)3 (EtN)2 (P)2 (protein)1 (Ino-P)1 <=> (GalNAc)1 (GlcN)1 (Man)3 (EtN)2 (P)2 (protein)1 (Ino-P)1. UDP-N-acetyl-D-galactosamine + G13046 <=> UDP + G13350 (R13390). Catalysed by post-GPI attachment to proteins factor 4: PGAP4 (141106330).
* Polyprenol <=> ditrans,polycis-Polyprenal. Polyprenol + NAD+ <=> ditrans,polycis-Polyprenal + NADH + H+ (R13402, EC 1.1.1.441). Catalysed by polyprenol dehydrogenase [NAD(P)H]: DHRSX.
* 21-Deoxycortisol <=> 11beta-Hydroxyandrost-4-ene-3,17-dione. 21-Deoxycortisol + [Reduced NADPH---hemoprotein reductase] + Oxygen <=> 11beta-Hydroxyandrost-4-ene-3,17-dione + Acetate + [Oxidized NADPH---hemoprotein reductase] + H2O (R13460, EC 1.14.14.32). Catalysed by steroid 17alpha-monooxygenase / 17alpha-hydroxyprogesterone deacetylase: CYP17A1.
* Acyl-[acyl-carrier protein] + Malonyl-[acyl-carrier protein] <=> 3-Oxoacyl-[acyl-carrier protein] + CO2 + Acyl-carrier protein (R02768, EC 2.3.1.179). Catalysed by 3-oxoacyl-[acyl-carrier-protein] synthase II: OXSM.

Other genes on the map
* UQCRFS1 (141112763): ubiquinol-cytochrome c reductase iron-sulfur subunit [K00411; EC 7.1.1.8]
* CYTB (17427720): ubiquinol-cytochrome c reductase cytochrome b subunit [K00412]
* CYC1 (141144074): ubiquinol-cytochrome c reductase cytochrome c1 subunit [K00413]
* UQCRC1 (141102827): ubiquinol-cytochrome c reductase core subunit 1 [K00414]
* UQCRC2 (141101751): ubiquinol-cytochrome c reductase core subunit 2 [K00415]
* UQCRQ (141132359): ubiquinol-cytochrome c reductase subunit 8 [K00418]
* UQCR10 (141144758): ubiquinol-cytochrome c reductase subunit 9 [K00419]
* UQCR11 (141147241): ubiquinol-cytochrome c reductase subunit 10 [K00420]
* 141106129: stearoyl-CoA desaturase (Delta-9 desaturase) [K00507; EC 1.14.19.1]
* ST6GAL2 (141127915): beta-galactoside alpha-2,6-sialyltransferase 2 [K00779; EC 2.4.3.1]
* ATP4A (141110332): H+/K+-exchanging ATPase subunit alpha [K01542; EC 7.2.2.19]
* ATP4B (141127784): H+/K+-exchanging ATPase subunit beta [K01543; EC 7.2.2.19]
* 141110654: non-gastric H+/K+-exchanging ATPase [K01544; EC 7.2.2.19]
* ATP12A (141111322): non-gastric H+/K+-exchanging ATPase [K01544; EC 7.2.2.19]
* ATP8 (17427722): F-type H+-transporting ATPase subunit 8 [K02125]
* ATP6 (17427724): F-type H+-transporting ATPase subunit a [K02126]
* ATP5PB (141128453): F-type H+-transporting ATPase subunit b [K02127]
* ATP5MC2 (141127301): F-type H+-transporting ATPase subunit c [K02128]
* ATP5MC3 (141146970): F-type H+-transporting ATPase subunit c [K02128]
* ATP5MF (141146654): F-type H+-transporting ATPase subunit f [K02130]
* ATP5PF (141129204): F-type H+-transporting ATPase subunit 6 [K02131]
* ATP5F1B (141127447): F-type H+-transporting ATPase subunit beta [K02133; EC 7.1.2.2]
* ATP5F1D (141106360): F-type H+-transporting ATPase subunit delta [K02134]
* ATP5F1E (141114088): F-type H+-transporting ATPase subunit epsilon [K02135]
* ATP5F1C (141131785): F-type H+-transporting ATPase subunit gamma [K02136]
* ATP5PO (141129252): F-type H+-transporting ATPase subunit O [K02137]
* ATP5PD (141113205): F-type H+-transporting ATPase subunit d [K02138]
* ATP5MG (141110829): F-type H+-transporting ATPase subunit g [K02140]
* ATP6V1H (141145168): V-type proton ATPase subunit H isoform X1 [K02144]
* 141116492: V-type H+-transporting ATPase subunit A [K02145; EC 7.1.2.2]
* ATP6V1A (141129422): V-type proton ATPase catalytic subunit A [K02145; EC 7.1.2.2]
* ATP6V0D1 (141112518): V-type proton ATPase subunit d 1 [K02146]
* ATP6V0D2 (141145328): V-type proton ATPase subunit d 2 [K02146]
* ATP6V1B1 (141120848): V-type proton ATPase subunit B, kidney isoform [K02147]
* ATP6V1B2 (141133110): V-type proton ATPase subunit B, brain isoform [K02147]
* ATP6V1C2 (141139364): V-type proton ATPase subunit C 2 [K02148]
* ATP6V1C1 (141145417): V-type proton ATPase subunit C 1 [K02148]
* 141146076: V-type H+-transporting ATPase subunit C [K02148]
* ATP6V1D (141116874): V-type proton ATPase subunit D [K02149]
* ATP6V1E1 (141132757): V-type proton ATPase subunit E 1 [K02150]
* ATP6V1F (141131726): V-type proton ATPase subunit F [K02151]
* ATP6V1G3 (141103412): V-type proton ATPase subunit G 3 [K02152]
* ATP6V1G2 (141107600): V-type proton ATPase subunit G 2 [K02152]
* ATP6V1G1 (141108554): V-type proton ATPase subunit G 1 [K02152]
* ATP6V0E2 (141105610): V-type proton ATPase subunit e 2 [K02153]
* TCIRG1 (141106364): V-type proton ATPase 116 kDa subunit a 3 isoform X1 [K02154]
* ATP6V0A1 (141114593): V-type proton ATPase 116 kDa subunit a 1 isoform X1 [K02154]
* ATP6V0A4 (141132719): V-type proton ATPase 116 kDa subunit a 4 [K02154]
* ATP6V0A2 (141140431): V-type proton ATPase 116 kDa subunit a 2 isoform X1 [K02154]
* 141127720: V-type H+-transporting ATPase 16kDa proteolipid subunit [K02155]
* ATP6V0C (141148846): V-type proton ATPase 16 kDa proteolipid subunit c [K02155]
* COX1 (17427715): cytochrome c oxidase subunit 1 [K02256; EC 7.1.1.9]
* COX11 (141114479): cytochrome c oxidase assembly protein subunit 11 [K02258]
* COX17 (141129399): cytochrome c oxidase assembly protein subunit 17 [K02260]
* COX3 (17427725): cytochrome c oxidase subunit 3 [K02262]
* COX4I1 (141112717): cytochrome c oxidase subunit 4 [K02263]
* COX4I2 (141113946): cytochrome c oxidase subunit 4 [K02263]
* 141128504: cytochrome c oxidase subunit 4 [K02263]
* 141144849: cytochrome c oxidase subunit 4 [K02263]
* COX5B (141106059): cytochrome c oxidase subunit 5b [K02265]
* COX6A1 (141142989): cytochrome c oxidase subunit 6a [K02266]
* 141147469: cytochrome c oxidase subunit 6a [K02266]
* COX6B1 (141110389): cytochrome c oxidase subunit 6b [K02267]
* 141127137: cytochrome c oxidase subunit 6c [K02268]
* COX6C (141145401): cytochrome c oxidase subunit 6c [K02268]
* 141107813: cytochrome c oxidase subunit 7a [K02270]
* COX7A2 (141140052): cytochrome c oxidase subunit 7a [K02270]
* COX7A2L (141140907): cytochrome c oxidase subunit 7a [K02270]
* COX7B (141108860): cytochrome c oxidase subunit 7b [K02271]
* COX7C (141135882): cytochrome c oxidase subunit 7c [K02272]
* FUOM (141106286): L-fucose mutarotase [K02431; EC 5.1.3.29]
* NDST1 (141132543): bifunctional heparan sulfate N-deacetylase/N-sulfotransferase 1 [K02576; EC 3.5.1.-, 2.8.2.8]
* NDST2 (141106148): bifunctional heparan sulfate N-deacetylase/N-sulfotransferase 2 isoform X1 [K02577; EC 3.5.1.-, 2.8.2.8]
* 141111136: heparan sulfate N-deacetylase/N-sulfotransferase NDST3 [K02578; EC 3.5.1.-, 2.8.2.8]
* 141111122: heparan sulfate N-deacetylase/N-sulfotransferase NDST4 [K02579; EC 3.5.1.-, 2.8.2.8]
* SLC33A1 (141139693): MFS transporter, PAT family, solute carrier family 33 (acetyl-CoA transportor), member 1 [K03372; EC 2.3.1.-]
* ATP6V0B (141103901): V-type proton ATPase 21 kDa proteolipid subunit c'' [K03661]
* ATP6AP1 (141108309): V-type proton ATPase subunit S1 [K03662]
* 141131941: V-type H+-transporting ATPase S1 subunit [K03662]
* ST3GAL6 (141129151): N-acetyllactosaminide alpha-2,3-sialyltransferase (sialyltransferase 10) [K03792; EC 2.4.3.6]
* NDUFS4 (141133170): NADH dehydrogenase (ubiquinone) Fe-S protein 4 [K03937]
* NDUFS5 (141128192): NADH dehydrogenase (ubiquinone) Fe-S protein 5 [K03938]
* NDUFS6 (141144774): NADH dehydrogenase (ubiquinone) Fe-S protein 6 [K03939]
* NDUFA1 (141108096): NADH dehydrogenase (ubiquinone) 1 alpha subcomplex subunit 1 [K03945]
* NDUFA2 (141132474): NADH dehydrogenase (ubiquinone) 1 alpha subcomplex subunit 2 [K03946]
* NDUFA3 (141110744): NADH dehydrogenase (ubiquinone) 1 alpha subcomplex subunit 3 [K03947]
* COXFA4 (141110392): NADH dehydrogenase (ubiquinone) 1 alpha subcomplex subunit 4 [K03948]
* NDUFA5 (141131939): NADH dehydrogenase (ubiquinone) 1 alpha subcomplex subunit 5 [K03949]
* NDUFA6 (141103357): NADH dehydrogenase (ubiquinone) 1 alpha subcomplex subunit 6 [K03950]
* NDUFA7 (141104754): NADH dehydrogenase (ubiquinone) 1 alpha subcomplex subunit 7 [K03951]
* NDUFA8 (141108756): NADH dehydrogenase (ubiquinone) 1 alpha subcomplex subunit 8 [K03952]
* NDUFA9 (141132668): NADH dehydrogenase (ubiquinone) 1 alpha subcomplex subunit 9 [K03953]
* NDUFA10 (141146901): NADH dehydrogenase (ubiquinone) 1 alpha subcomplex subunit 10 [K03954]
* NDUFAB1 (141148782): NADH dehydrogenase (ubiquinone) 1 alpha/beta subcomplex 1, acyl-carrier protein [K03955]
* NDUFA11 (141107907): NADH dehydrogenase (ubiquinone) 1 alpha subcomplex subunit 11 [K03956]
* NDUFB1 (141117079): NADH dehydrogenase (ubiquinone) 1 beta subcomplex subunit 1 [K03957]
* NDUFB2 (141132890): NADH dehydrogenase (ubiquinone) 1 beta subcomplex subunit 2 [K03958]
* NDUFB3 (141146735): NADH dehydrogenase (ubiquinone) 1 beta subcomplex subunit 3 [K03959]
* NDUFB4 (141129464): NADH dehydrogenase (ubiquinone) 1 beta subcomplex subunit 4 [K03960]
* NDUFB5 (141139787): NADH dehydrogenase (ubiquinone) 1 beta subcomplex subunit 5 [K03961]
* NDUFB6 (141101710): NADH dehydrogenase (ubiquinone) 1 beta subcomplex subunit 6 [K03962]
* NDUFB7 (141111852): NADH dehydrogenase (ubiquinone) 1 beta subcomplex subunit 7 [K03963]
* NDUFB8 (141106133): NADH dehydrogenase (ubiquinone) 1 beta subcomplex subunit 8 [K03964]
* NDUFB9 (141145493): NADH dehydrogenase (ubiquinone) 1 beta subcomplex subunit 9 [K03965]
* NDUFB10 (141148745): NADH dehydrogenase (ubiquinone) 1 beta subcomplex subunit 10 [K03966]
* NDUFC2 (141126816): NADH dehydrogenase (ubiquinone) 1 subunit C2 [K03968]
* GPAA1 (141144039): GPI-anchor transamidase subunit GAA1 [K05289]
* PIGK (141103751): GPI-anchor transamidase subunit K [K05290]
* PIGS (141129037): GPI-anchor transamidase subunit S [K05291]
* PIGT (141113295): GPI-anchor transamidase subunit T [K05292]
* PIGU (141113317): GPI-anchor transamidase subunit U [K05293]
* CYCS (141144432): cytochrome c [K08738]
* 141146956: cytochrome c [K08738]
* B4GALNT3 (141132781): beta-1,4-N-acetylgalactosaminyltransferase 3 [K09656; EC 2.4.1.244]
* B4GALNT4 (141112162): beta-1,4-N-acetylgalactosaminyltransferase 4 [K09657; EC 2.4.1.244]
* CHST8 (141112738): carbohydrate 4-sulfotransferase 8 [K09672; EC 2.8.2.-]
* 141117592: carbohydrate sulfotransferase 9-like isoform X1 [K09673; EC 2.8.2.-]
* CHST10 (141127909): carbohydrate 3-sulfotransferase 10 [K09674; EC 2.8.2.-]
* B3GAT2 (141140027): galactosylgalactosylxylosylprotein 3-beta-glucuronosyltransferase 2 [K10157; EC 2.4.1.135]
* 141112134: acyl-CoA (8-3)-desaturase (Delta-5 desaturase) [K10224; EC 1.14.19.44]
* NDUFB11 (141108426): NADH dehydrogenase (ubiquinone) 1 beta subcomplex subunit 11 [K11351]
* NDUFA12 (141132115): NADH dehydrogenase (ubiquinone) 1 alpha subcomplex subunit 12 [K11352]
* NDUFA13 (141103090): NADH dehydrogenase (ubiquinone) 1 alpha subcomplex subunit 13 [K11353]
* PFKFB1 (141108522): 6-phosphofructo-2-kinase / fructose-2,6-biphosphatase 1 [K19028; EC 2.7.1.105, 3.1.3.46]
* 141103186: 6-phosphofructo-2-kinase / fructose-2,6-biphosphatase 4 [K19030; EC 2.7.1.105, 3.1.3.46]

Modules complete in this genome
* Steroid hormone biosynthesis, cholesterol => pregnenolone => progesterone (M00107)
* C19/C18-Steroid hormone biosynthesis, pregnenolone => androstenedione => estrone (M00110)
* Serine biosynthesis, glycerate-3P => serine (M00020)
* GABA (gamma-Aminobutyrate) shunt (M00027)
* Thyroid hormone biosynthesis, tyrosine => triiodothyronine/thyroxine (M00043)
* C10-C20 isoprenoid biosynthesis, non-plant eukaryotes (M00367)
* Urea cycle (M00029)
* Methionine degradation (M00035)
* Ubiquinone biosynthesis, eukaryotes, 4-hydroxybenzoate + polyprenyl-PP => ubiquinone (M00128)
* Ascorbate biosynthesis, animals, glucose-1P => ascorbate (M00129)
* Pyrimidine degradation, uracil => beta-alanine, thymine => 3-aminoisobutanoate (M00046)
* De novo purine biosynthesis, PRPP + glutamine => IMP (M00048)
* Adenine ribonucleotide biosynthesis, IMP => ADP,ATP (M00049)
* Pyrimidine ribonucleotide biosynthesis, UMP => UDP/UTP,CDP/CTP (M00052)
* Inositol phosphate metabolism, PI=> PIP2 => Ins(1,4,5)P3 => Ins(1,3,4,5)P4 (M00130)
* Inositol phosphate metabolism, Ins(1,3,4,5)P4 => Ins(1,3,4)P3 => myo-inositol (M00131)
* Inositol phosphate metabolism, Ins(1,3,4)P3 => phytate (M00132)
* Polyamine biosynthesis, arginine => ornithine => putrescine (M00134)
* Lysine degradation, lysine => saccharopine => acetoacetyl-CoA (M00032)
* Deoxyribonucleotide biosynthesis, ADP/GDP/CDP/UDP => dATP/dGTP/dCTP/dUTP (M00053)
* Leucine degradation, leucine => acetoacetate + acetyl-CoA (M00036)
* beta-Oxidation, acyl-CoA synthesis (M00086)
* Lactosylceramide biosynthesis (M00066)
* C1-unit interconversion, eukaryotes (M00141)
* N-glycan precursor biosynthesis (M00055)
* O-glycan biosynthesis, mucin type core (M00056)
* Glycosaminoglycan biosynthesis, linkage tetrasaccharide (M00057)
* Glycosaminoglycan biosynthesis, chondroitin sulfate backbone (M00058)
* Melatonin biosynthesis, animals, tryptophan => serotonin => melatonin (M00037)
* Tryptophan metabolism, tryptophan => kynurenine => 2-aminomuconate (M00038)
* Catecholamine biosynthesis, tyrosine => dopamine => noradrenaline => adrenaline (M00042)
* Histidine degradation, histidine => N-formiminoglutamate => glutamate (M00045)
* Creatine pathway (M00047)
* NADH dehydrogenase (ubiquinone) Fe-S protein/flavoprotein complex, mitochondria (M00143)
* NADH dehydrogenase (ubiquinone) 1 alpha subcomplex (M00146)
* Citrate cycle, first carbon oxidation, oxaloacetate => 2-oxoglutarate (M00010)
* Glycolysis, core module involving three-carbon compounds (M00002)
* Gluconeogenesis, oxaloacetate => fructose-6P (M00003)
* Pentose phosphate pathway (Pentose phosphate cycle) (M00004)
* PRPP biosynthesis, ribose-5P => PRPP (M00005)
* Pentose phosphate pathway, oxidative phase, glucose-6P => ribulose-5P (M00006)
* Glycolysis (Embden-Meyerhof pathway), glucose => pyruvate (M00001)
* Glutathione biosynthesis, glutamate => glutathione (M00118)
* Fatty acid elongation in endoplasmic reticulum (M00415)
* Pentose phosphate pathway, non-oxidative phase, fructose-6P => ribose-5P (M00007)
* Cholecalciferol biosynthesis (M00103)
* Glucuronate pathway (uronate pathway) (M00014)
* Proline biosynthesis, glutamate => proline (M00015)
* Coenzyme A biosynthesis, pantothenate => CoA (M00120)
* C5 isoprenoid biosynthesis, mevalonate pathway (M00095)
* Acylglycerol degradation (M00098)
* Sphingosine biosynthesis (M00099)
* Sphingosine degradation (M00100)
* Propanoyl-CoA metabolism, propanoyl-CoA => succinyl-CoA (M00741)
* Purine degradation, xanthine => urea (M00546)
* Cytochrome bc1 complex respiratory unit (M00151)
* UDP-Glc biosynthesis, Glc => UDP-Glc (M00549)
* Betaine biosynthesis, choline => betaine (M00555)
* Glycine cleavage system (M00621)
* Galactose degradation, Leloir pathway, galactose => alpha-D-glucose-1P (M00632)
* UDP-Gal biosynthesis, Gal => UDP-Gal (M00554)
* Sulfoglycolipids biosynthesis, ceramide/1-alkyl-2-acylglycerol => sulfatide/seminolipid (M00067)
* Glycosphingolipid biosynthesis, ganglio series, LacCer => GT3 (M00069)
* Glycosphingolipid biosynthesis, lacto-series, LacCer => Lc4Cer (M00070)
* Glycosphingolipid biosynthesis, neolacto-series, LacCer => nLc4Cer (M00071)
* N-glycan precursor trimming (M00073)
* N-glycan biosynthesis, complex type (M00075)
* Dermatan sulfate degradation (M00076)
* Chondroitin sulfate degradation (M00077)
* V-type ATPase, eukaryotes (M00160)
* Heparan sulfate degradation (M00078)
* Keratan sulfate degradation (M00079)
* Fatty acid biosynthesis, initiation (M00082)
* Fatty acid biosynthesis, elongation (M00083)
* Pyruvate oxidation, pyruvate => acetyl-CoA (M00307)
* Fatty acid elongation in mitochondria (M00085)
* beta-Oxidation (M00087)
* Triacylglycerol biosynthesis (M00089)
* Phosphatidylcholine (PC) biosynthesis, choline => PC (M00090)
* Phosphatidylcholine (PC) biosynthesis, PE => PC (M00091)
* Phosphatidylethanolamine (PE) biosynthesis, ethanolamine => PE (M00092)
* Ceramide biosynthesis (M00094)
* beta-Oxidation, peroxisome, VLCFA (M00861)
* Fatty acid biosynthesis in mitochondria, animals (M00873)
* Heme biosynthesis, animals and fungi, glycine => heme (M00868)
* Tetrahydrobiopterin biosynthesis, GTP => BH4 (M00842)
* Arginine biosynthesis, ornithine => arginine (M00844)
* Glycogen degradation, glycogen => glucose-6P (M00855)
* Glycogen biosynthesis, glucose-1P => glycogen/starch (M00854)
* Lipoic acid biosynthesis, eukaryotes, octanoyl-ACP => dihydrolipoyl-H (M00882)
* Lipoic acid biosynthesis, animals and bacteria, octanoyl-ACP => dihydrolipoyl-H => dihydrolipoyl-E2 (M00883)
* Molybdenum cofactor biosynthesis, GTP => molybdenum cofactor (M00880)
* UDP-GlcNAc biosynthesis, eukaryotes, Fru-6P => UDP-GlcNAc (M00892)
* beta-Oxidation, peroxisome, tri/dihydroxycholestanoyl-CoA => choloyl/chenodeoxycholoyl-CoA (M00862)
* Pyrimidine deoxyribonucleotide biosynthesis, UDP => dTTP (M00938)
* Proline degradation, proline => glutamate (M00970)
* Proline metabolism (M00972)
* CMP-Neu5Ac/Neu5Gc biosynthesis, animals, UDP-GlcNAc => CMP-Neu5Ac => CMP-Neu5Gc (M00955)
* Betaine metabolism, animals, betaine => glycine (M00974)
* NAD biosynthesis, tryptophan => quinolinate => NAD (M00912)
* C19-Steroid hormone biosynthesis (androgen backdoor pathway), pregnenolone => androsterone => dihydrotestosterone (M00977)
* GPI-anchor remodeling (M00983)
* UDP-GlcNAc biosynthesis, GlcNAc => UDP-GlcNAc (M01003)
* GDP-Man biosynthesis, Man => GDP-Man (M01015)
* GDP-Man biosynthesis, Fru-6P => GDP-Man (M01000)
* C19-Steroid hormone biosynthesis, pregnenolone => testosterone => dihydrotestosterone (M00976)
